Transport in an organism or community that the file does not name (part 3 of 3)
Subsystem of S86_minglc_871_04-11-2021 (andreas-wagner-uzh/community-assembly-2022), a genome-scale metabolic model of an organism or community that the file does not name. It holds 775 reactions.
The model file names no subsystems; reactions are grouped by the subsystem or pathway that their identifiers have in BiGG, VMH, KEGG or MetaCyc, so a group may be only a fragment of its pathway.

531. T_ECOLI_1589_METSOX2abcpp
   H2O [cytosol] + ATP [cytosol] + metsox-R-L [periplasm] => ADP [cytosol] + Phosphate [cytosol] + H+ [cytosol] + metsox-R-L [cytosol]

532. L-methionine R-oxide transport via ABC system (periplasm)
   H2O [cytosol] + ATP [cytosol] + metsox-R-L [periplasm] => ADP [cytosol] + Phosphate [cytosol] + H+ [cytosol] + L-methionine-R-sulfoxide; C15998 [cytosol]

533. ijo1366_T_ECOLI_2057_UDPGtex
   udpg [extracellular space] <=> udpg [periplasm]

534. ijo1366_T_ECOLI_1832_GTHRDtex
   gthrd [extracellular space] <=> gthrd [periplasm]

535. ijo1366_T_ECOLI_1571_GTHRDabcpp
   H2O [cytosol] + ATP [cytosol] + gthrd [periplasm] => ADP [cytosol] + Phosphate [cytosol] + GSH [cytosol] + H+ [cytosol]

536. ijo1366_T_ECOLI_1570_GTHRDabc2pp
   H2O [cytosol] + ATP [cytosol] + GSH [cytosol] => ADP [cytosol] + Phosphate [cytosol] + gthrd [periplasm] + H+ [cytosol]

537. ijo1366_T_ECOLI_1941_MALTTRtexi
   malttr [extracellular space] => malttr [periplasm]

538. ijo1366_T_ECOLI_1585_MALTTRabcpp
   H2O [cytosol] + ATP [cytosol] + malttr [periplasm] => ADP [cytosol] + Phosphate [cytosol] + H+ [cytosol] + malttr [cytosol]

539. T_ECOLI_282_DM_AACALD
   aacald [cytosol] => aacald [extracellular space]

540. ijo1366_T_ECOLI_1490_ALLtex
   all-D [extracellular space] <=> all-D [periplasm]

541. ijo1366_T_ECOLI_1491_ALLabcpp
   H2O [cytosol] + ATP [cytosol] + all-D [periplasm] => ADP [cytosol] + Phosphate [cytosol] + H+ [cytosol] + all-D [cytosol]

542. T_ECOLI_1783_GALCTNLtex
   galctn-L [extracellular space] <=> galctn-L [periplasm]

543. T_ECOLI_1784_GALCTNLt2pp
   H+ [periplasm] + galctn-L [periplasm] => H+ [cytosol] + galctn-L [cytosol]

544. ijo1366_T_ECOLI_1465_ACSERtpp
   O-Acetyl-L-serine [cytosol] => acser [periplasm]

545. ijo1366_T_ECOLI_2045_TREtex
   tre [extracellular space] <=> tre [periplasm]

546. ijo1366_T_ECOLI_2003_TREptspp
   Phosphoenolpyruvate [cytosol] + tre [periplasm] => Pyruvate [cytosol] + tre6p [cytosol]

547. ijo1366_T_ECOLI_1816_GLYBtex
   glyb [extracellular space] <=> glyb [periplasm]

548. ijo1366_T_ECOLI_1568_GLYBabcpp
   H2O [cytosol] + ATP [cytosol] + glyb [periplasm] => ADP [cytosol] + Phosphate [cytosol] + H+ [cytosol] + glyb [cytosol]

549. ijo1366_T_ECOLI_1817_GLYBt2pp
   H+ [periplasm] + glyb [periplasm] => H+ [cytosol] + glyb [cytosol]

550. ijo1366_ECOLI_1579_LIPACabcpp_nottransport
   H2O [cytosol] + ATP [cytosol] + Cold adapted KDO(2)-lipid (A) [cytosol] => ADP [cytosol] + Phosphate [cytosol] + H+ [cytosol] + lipa_cold [periplasm]

551. ECOLI_1931_CLIPAtex_nottransport
   lipa_cold [periplasm] => lipa_cold [extracellular space]

552. Cold lipid A transport via ABC system (periplasm to extracellular)
   H2O [cytosol] + ATP [cytosol] + lipa_cold [periplasm] => ADP [cytosol] + Phosphate [cytosol] + H+ [cytosol] + lipa_cold [extracellular space]

553. ijo1366_T_ECOLI_1741_FE3HOXtonex
   H+ [periplasm] + fe3hox [extracellular space] => H+ [cytosol] + fe3hox [periplasm]

554. ijo1366_T_ECOLI_1555_FE3HOXabcpp
   H2O [cytosol] + ATP [cytosol] + fe3hox [periplasm] => ADP [cytosol] + Phosphate [cytosol] + H+ [cytosol] + fe3hox [cytosol]

555. ijo1366_T_ECOLI_1869_PIt2rpp
   Phosphate [periplasm] + H+ [periplasm] <=> Phosphate [cytosol] + H+ [cytosol]

556. ijo1366_T_ECOLI_2006_PItex
   pi [extracellular space] <=> Phosphate [periplasm]

557. ijo1366_T_ECOLI_1939_MALTHXtexi
   malthx [extracellular space] => malthx [periplasm]

558. ijo1366_T_ECOLI_1583_MALTHXabcpp
   H2O [cytosol] + ATP [cytosol] + malthx [periplasm] => ADP [cytosol] + Phosphate [cytosol] + H+ [cytosol] + Maltohexaose [cytosol]

559. ijo1366_T_ECOLI_1688_CYTDtex
   cytd [extracellular space] <=> cytd [periplasm]

560. ijo1366_T_ECOLI_1690_CYTDt2rpp
   H+ [periplasm] + cytd [periplasm] <=> H+ [cytosol] + cytd [cytosol]

561. ijo1366_T_ECOLI_1689_CYTDt2pp
   H+ [periplasm] + cytd [periplasm] => H+ [cytosol] + cytd [cytosol]

562. ijo1366_T_ECOLI_1495_ANHGMtex
   anhgm [extracellular space] <=> anhgm [periplasm]

563. ijo1366_ECOLI_1496_AGMt2pp_nottransport
   H+ [periplasm] + anhgm [periplasm] => H+ [cytosol] + N-Acetyl-D-glucosamine(anhydrous)N-Acetylmuramic acid [cytosol]

564. ijo1366_T_ECOLI_2037_TCYNTtex
   tcynt [extracellular space] <=> tcynt [periplasm]

565. ijo1366_T_ECOLI_2047_TSULtex
   tsul [extracellular space] <=> tsul [periplasm]

566. ijo1366_T_ECOLI_1637_TSULabcpp
   H2O [cytosol] + ATP [cytosol] + tsul [periplasm] => ADP [cytosol] + Phosphate [cytosol] + H+ [cytosol] + tsul [cytosol]

567. ijo1366_T_ECOLI_1814_GLYALDtex
   glyald [extracellular space] <=> glyald [periplasm]

568. ijo1366_T_ECOLI_1815_GLYALDtpp
   glyald [periplasm] <=> glyald [cytosol]

569. ijo1366_T_ECOLI_2052_TYRtex
   tyr-L [extracellular space] <=> tyr-L [periplasm]

570. ijo1366_T_ECOLI_1886_TYRt2rpp
   H+ [periplasm] + tyr-L [periplasm] <=> H+ [cytosol] + L-Tyrosine [cytosol]

571. ijo1366_T_ECOLI_1834_GUAtex
   gua [extracellular space] <=> gua [periplasm]

572. ijo1366_T_ECOLI_1836_GUAtpp
   gua [periplasm] <=> gua [cytosol]

573. ijo1366_T_ECOLI_1835_GUAt2pp
   H+ [periplasm] + gua [periplasm] => H+ [cytosol] + gua [cytosol]

574. ijo1366_T_ECOLI_1404_2AGPE120tipp
   2agpe120 [periplasm] => 2-Acyl-sn-glycero-3-phosphoethanolamine (n-C12:0) [cytosol]

575. ijo1366_T_ECOLI_1919_INStex
   ins [extracellular space] <=> ins [periplasm]

576. ijo1366_T_ECOLI_1847_INSt2rpp
   H+ [periplasm] + ins [periplasm] <=> H+ [cytosol] + ins [cytosol]

577. ijo1366_T_ECOLI_1846_INSt2pp
   H+ [periplasm] + ins [periplasm] => H+ [cytosol] + ins [cytosol]

578. ijo1366_T_ECOLI_1482_DALAtex
   ala-D [extracellular space] <=> ala-D [periplasm]

579. ijo1366_T_ECOLI_1483_DALAt2pp
   H+ [periplasm] + ala-D [periplasm] => H+ [cytosol] + D-Alanine [cytosol]

580. ijo1366_T_ECOLI_1882_THYMt3pp
   H+ [periplasm] + thym [cytosol] => H+ [cytosol] + thym [periplasm]

581. ijo1366_T_ECOLI_1492_ALLTNtex
   alltn [extracellular space] <=> alltn [periplasm]

582. ijo1366_T_ECOLI_1493_ALLTNt2rpp
   H+ [periplasm] + alltn [periplasm] <=> H+ [cytosol] + alltn [cytosol]

583. ijo1366_T_ECOLI_1616_PG180abcpp
   H2O [cytosol] + ATP [cytosol] + Phosphatidylglycerol (dioctadecanoyl, n-C18:0) [cytosol] => ADP [cytosol] + Phosphate [cytosol] + H+ [cytosol] + pg180 [periplasm]

584. ijo1366_T_ECOLI_1771_G3PItex
   g3pi [extracellular space] <=> g3pi [periplasm]

585. ijo1366_T_ECOLI_1562_G3PIabcpp
   H2O [cytosol] + ATP [cytosol] + g3pi [periplasm] => ADP [cytosol] + Phosphate [cytosol] + H+ [cytosol] + g3pi [cytosol]

586. ijo1366_T_ECOLI_2038_THMtex
   thm [extracellular space] <=> thm [periplasm]

587. ijo1366_T_ECOLI_1635_THMabcpp
   H2O [cytosol] + ATP [cytosol] + thm [periplasm] => ADP [cytosol] + Phosphate [cytosol] + H+ [cytosol] + thm [cytosol]

588. ijo1366_T_ECOLI_1462_ACNAMtex
   acnam [extracellular space] <=> acnam [periplasm]

589. ijo1366_T_ECOLI_1463_ACNAMt2pp
   H+ [periplasm] + acnam [periplasm] => H+ [cytosol] + acnam [cytosol]

590. ijo1366_T_ECOLI_1980_NMNtex
   nmn [extracellular space] <=> nmn [periplasm]

591. ijo1366_T_ECOLI_1899_NMNt7pp
   H2O [cytosol] + nmn [periplasm] => H+ [cytosol] + ribose-5-phosphate [cytosol] + Nicotinamide [cytosol]

592. ijo1366_T_ECOLI_1981_NMNPtpp
   nmn [periplasm] => Nicotinamide ribonucleotide [cytosol]

593. ijo1366_T_ECOLI_1611_PG120abcpp
   H2O [cytosol] + ATP [cytosol] + Phosphatidylglycerol (didodecanoyl, n-C12:0) [cytosol] => ADP [cytosol] + Phosphate [cytosol] + H+ [cytosol] + pg120 [periplasm]

594. ijo1366_T_ECOLI_2059_UDPGLCURtex
   udpglcur [extracellular space] <=> udpglcur [periplasm]

595. T_ECOLI_270_DM_5DRIB
   5'-deoxyribose [cytosol] => 5'-deoxyribose [extracellular space]

596. ijo1366_T_ECOLI_2072_XYLtex
   xyl-D [extracellular space] <=> xyl-D [periplasm]

597. ijo1366_T_ECOLI_1640_XYLabcpp
   H2O [cytosol] + ATP [cytosol] + xyl-D [periplasm] => ADP [cytosol] + Phosphate [cytosol] + H+ [cytosol] + xyl-D [cytosol]

598. ijo1366_T_ECOLI_1894_XYLt2pp
   H+ [periplasm] + xyl-D [periplasm] => H+ [cytosol] + xyl-D [cytosol]

599. ijo1366_T_ECOLI_1411_2AGPG120tipp
   2agpg120 [periplasm] => 2-Acyl-sn-glycero-3-phosphoglycerol (n-C12:0) [cytosol]

600. ijo1366_T_ECOLI_2004_PHEtex
   phe-L [extracellular space] <=> phe-L [periplasm]

601. ijo1366_T_ECOLI_1868_PHEt2rpp
   phe-L [periplasm] + H+ [periplasm] <=> L-Phenylalanine [cytosol] + H+ [cytosol]

602. ijo1366_ECOLI_2055_UDCPPtppi_nottransport
   udcpp [periplasm] => Undecaprenylphosphate [cytosol]

603. ijo1366_T_ECOLI_1825_GLYCLTtex
   glyclt [extracellular space] <=> glyclt [periplasm]

604. ijo1366_T_ECOLI_1943_MANtex
   man [extracellular space] <=> man [periplasm]

605. ijo1366_T_ECOLI_1944_MANptspp
   Phosphoenolpyruvate [cytosol] + man [periplasm] => Pyruvate [cytosol] + man6p [cytosol]

606. ijo1366_T_ECOLI_1698_DDCAtexi
   ddca [extracellular space] => ddca [periplasm]

607. ijo1366_ECOLI_1530_FACOAL120t2pp_nottransport
   ATP [cytosol] + CoA [cytosol] + H+ [periplasm] + ddca [periplasm] => PPi [cytosol] + AMP [cytosol] + H+ [cytosol] + ddcacoa [cytosol]

608. ijo1366_T_ECOLI_1467_ADEtex
   ade [extracellular space] <=> ade [periplasm]

609. ijo1366_T_ECOLI_1468_ADEt2rpp
   H+ [periplasm] + ade [periplasm] <=> H+ [cytosol] + Adenine [cytosol]

610. ijo1366_T_ECOLI_1733_FE2tex
   fe2 [extracellular space] <=> Fe2+ [periplasm]

611. ijo1366_T_ECOLI_1551_FE2abcpp
   H2O [cytosol] + ATP [cytosol] + Fe2+ [periplasm] => ADP [cytosol] + Phosphate [cytosol] + Fe2+ [cytosol] + H+ [cytosol]

612. ijo1366_T_ECOLI_1732_FE2t3pp
   Fe2+ [cytosol] + H+ [periplasm] => Fe2+ [periplasm] + H+ [cytosol]

613. ijo1366_T_ECOLI_1735_FE2t2pp
   Fe2+ [periplasm] + H+ [periplasm] => Fe2+ [cytosol] + H+ [cytosol]

614. ijo1366_T_ECOLI_1734_FE2tpp
   Fe2+ [periplasm] => Fe2+ [cytosol]

615. ijo1366_T_ECOLI_1829_GSNtex
   gsn [extracellular space] <=> gsn [periplasm]

616. ijo1366_T_ECOLI_1830_GSNt2pp
   H+ [periplasm] + gsn [periplasm] => H+ [cytosol] + gsn [cytosol]

617. ijo1366_T_ECOLI_2068_XANtex
   xan [extracellular space] <=> xan [periplasm]

618. ijo1366_T_ECOLI_1892_XANt2pp
   H+ [periplasm] + xan [periplasm] => H+ [cytosol] + xan [cytosol]

619. ijo1366_T_ECOLI_2069_XANtpp
   xan [periplasm] <=> xan [cytosol]

620. ijo1366_T_ECOLI_2054_UACGAMtex
   uacgam [extracellular space] <=> uacgam [periplasm]

621. ijo1366_T_ECOLI_1699_DGMPtex
   dgmp [extracellular space] <=> dGMP [periplasm]

622. ijo1366_T_ECOLI_1767_G1Ptex
   g1p [extracellular space] <=> g1p [periplasm]

623. ijo1366_T_ECOLI_1623_PGP180abcpp
   H2O [cytosol] + ATP [cytosol] + Phosphatidylglycerophosphate (dioctadecanoyl, n-C18:0) [cytosol] => ADP [cytosol] + Phosphate [cytosol] + H+ [cytosol] + pgp180 [periplasm]

624. ijo1366_T_ECOLI_1643_BUTtex
   but [extracellular space] <=> but [periplasm]

625. ijo1366_T_ECOLI_1644_BUTt2rpp
   H+ [periplasm] + but [periplasm] <=> H+ [cytosol] + but [cytosol]

626. ijo1366_T_ECOLI_1600_PA160abcpp
   H2O [cytosol] + ATP [cytosol] + 1,2-dihexadecanoyl-sn-glycerol 3-phosphate [cytosol] => ADP [cytosol] + Phosphate [cytosol] + H+ [cytosol] + pa160 [periplasm]

627. ijo1366_T_ECOLI_1945_MAN6Ptex
   man6p [extracellular space] <=> man6p [periplasm]

628. ijo1366_T_ECOLI_1946_MAN6Pt6_2pp
   2 Phosphate [cytosol] + man6p [periplasm] => 2 Phosphate [periplasm] + man6p [cytosol]

629. ijo1366_T_ECOLI_2013_PROtex
   pro-L [extracellular space] <=> pro-L [periplasm]

630. ijo1366_T_ECOLI_1627_PROabcpp
   H2O [cytosol] + ATP [cytosol] + pro-L [periplasm] => ADP [cytosol] + Phosphate [cytosol] + H+ [cytosol] + L-Proline [cytosol]

631. ijo1366_T_ECOLI_2008_PPAtex
   ppa [extracellular space] <=> ppa [periplasm]

632. ijo1366_T_ECOLI_2036_TAURtex
   taur [extracellular space] <=> taur [periplasm]

633. ijo1366_T_ECOLI_1634_TAURabcpp
   H2O [cytosol] + ATP [cytosol] + taur [periplasm] => ADP [cytosol] + Phosphate [cytosol] + H+ [cytosol] + taur [cytosol]

634. ijo1366_T_ECOLI_1930_LEUtex
   leu-L [extracellular space] <=> leu-L [periplasm]

635. ijo1366_T_ECOLI_1578_LEUabcpp
   H2O [cytosol] + ATP [cytosol] + leu-L [periplasm] => ADP [cytosol] + Phosphate [cytosol] + H+ [cytosol] + L-Leucine [cytosol]

636. ijo1366_T_ECOLI_1854_LEUt2rpp
   H+ [periplasm] + leu-L [periplasm] <=> H+ [cytosol] + L-Leucine [cytosol]

637. ijo1366_T_ECOLI_1982_NOtex
   no [extracellular space] <=> no [periplasm]

638. ijo1366_T_ECOLI_1983_NOtpp
   no [periplasm] <=> no [cytosol]

639. ijo1366_T_ECOLI_1409_2AGPE180tipp
   2agpe180 [periplasm] => 2-Acyl-sn-glycero-3-phosphoethanolamine (n-C18:0) [cytosol]

640. ijo1366_T_ECOLI_1669_CPGNtonex
   H+ [periplasm] + cpgn [extracellular space] => H+ [cytosol] + cpgn [periplasm]

641. ijo1366_T_ECOLI_1541_CPGNabcpp
   H2O [cytosol] + ATP [cytosol] + cpgn [periplasm] => ADP [cytosol] + Phosphate [cytosol] + H+ [cytosol] + cpgn [cytosol]

642. ijo1366_T_ECOLI_1715_DTMPtex
   dtmp [extracellular space] <=> dtmp [periplasm]

643. ECOLI_1720_ENLIPAtex_nottransport
   enlipa [periplasm] => enlipa [extracellular space]

644. ijo1366_T_ECOLI_1484_ALAtex
   ala-L [extracellular space] <=> L-Alanine [periplasm]

645. ijo1366_T_ECOLI_1486_ALAt2pp
   L-Alanine [periplasm] + H+ [periplasm] => L-Alanine [cytosol] + H+ [cytosol]

646. ijo1366_T_ECOLI_1485_ALAabcpp
   H2O [cytosol] + ATP [cytosol] + L-Alanine [periplasm] => ADP [cytosol] + Phosphate [cytosol] + L-Alanine [cytosol] + H+ [cytosol]

647. ijo1366_T_ECOLI_1958_MNtex
   mn2 [extracellular space] <=> mn2 [periplasm]

648. ijo1366_T_ECOLI_1959_MN2tpp
   mn2 [periplasm] => Manganese [cytosol]

649. ijo1366_T_ECOLI_1861_MN2t3pp
   Manganese [cytosol] + H+ [periplasm] => mn2 [periplasm] + H+ [cytosol]

650. ijo1366_T_ECOLI_1862_MNt2pp
   mn2 [periplasm] + H+ [periplasm] => Manganese [cytosol] + H+ [cytosol]

651. ijo1366_T_ECOLI_1748_FEOXAMtonex
   H+ [periplasm] + feoxam [extracellular space] => H+ [cytosol] + feoxam [periplasm]

652. ijo1366_T_ECOLI_1558_FEOXAMabcpp
   H2O [cytosol] + ATP [cytosol] + feoxam [periplasm] => ADP [cytosol] + Phosphate [cytosol] + H+ [cytosol] + Generic ferrioxamine-Fe-III [cytosol]

653. ijo1366_T_ECOLI_1808_GLUtex
   glu-L [extracellular space] <=> glu-L [periplasm]

654. ijo1366_T_ECOLI_1567_GLUabcpp
   H2O [cytosol] + ATP [cytosol] + glu-L [periplasm] => ADP [cytosol] + Phosphate [cytosol] + L-Glutamate [cytosol] + H+ [cytosol]

655. ijo1366_T_ECOLI_1408_2AGPE161tipp
   2agpe161 [periplasm] => 2-Acyl-sn-glycero-3-phosphoethanolamine (n-C16:1) [cytosol]

656. ijo1366_T_ECOLI_1848_Kt3pp
   H+ [periplasm] + K+ [cytosol] => H+ [cytosol] + k [periplasm]

657. ijo1366_T_ECOLI_1614_PG160abcpp
   H2O [cytosol] + ATP [cytosol] + Phosphatidylglycerol (dihexadecanoyl, n-C16:0) [cytosol] => ADP [cytosol] + Phosphate [cytosol] + H+ [cytosol] + pg160 [periplasm]

658. ijo1366_T_ECOLI_1999_PACALDtex
   pacald [extracellular space] <=> pacald [periplasm]

659. ijo1366_T_ECOLI_1867_PACALDt2rpp
   H+ [periplasm] + pacald [periplasm] <=> H+ [cytosol] + pacald [cytosol]

660. ijo1366_T_ECOLI_1478_AKGtex
   akg [extracellular space] <=> akg [periplasm]

661. ijo1366_T_ECOLI_1479_AKGt2rpp
   akg [periplasm] + H+ [periplasm] <=> 2-Oxoglutarate [cytosol] + H+ [cytosol]

662. ijo1366_T_ECOLI_1605_PE140abcpp
   H2O [cytosol] + ATP [cytosol] + Phosphatidylethanolamine (ditetradecanoyl, n-C14:0) [cytosol] => ADP [cytosol] + Phosphate [cytosol] + H+ [cytosol] + pe140 [periplasm]

663. ijo1366_T_ECOLI_1446_ACtex
   ac [extracellular space] <=> ac [periplasm]

664. ijo1366_T_ECOLI_2021_RMNtex
   rmn [extracellular space] <=> rmn [periplasm]

665. ijo1366_T_ECOLI_1875_RMNtpp
   H+ [periplasm] + rmn [periplasm] => H+ [cytosol] + rmn [cytosol]

666. ijo1366_T_ECOLI_1736_FE3tex
   fe3 [extracellular space] <=> fe3 [periplasm]

667. ijo1366_T_ECOLI_1552_FE3abcpp
   H2O [cytosol] + ATP [cytosol] + fe3 [periplasm] => ADP [cytosol] + Phosphate [cytosol] + H+ [cytosol] + fe3 [cytosol]

668. ijo1366_T_ECOLI_1488_ALAALAtex
   alaala [extracellular space] <=> alaala [periplasm]

669. ijo1366_T_ECOLI_1489_ALAALAabcpp
   H2O [cytosol] + ATP [cytosol] + alaala [periplasm] => ADP [cytosol] + Phosphate [cytosol] + H+ [cytosol] + alaala [cytosol]

670. ijo1366_T_ECOLI_1960_MNLtex
   mnl [extracellular space] <=> mnl [periplasm]

671. ijo1366_T_ECOLI_1961_MNLptspp
   Phosphoenolpyruvate [cytosol] + mnl [periplasm] => Pyruvate [cytosol] + mnl1p [cytosol]

672. ijo1366_T_ECOLI_1661_CO2tex
   co2 [extracellular space] <=> co2 [periplasm]

673. ijo1366_T_ECOLI_1399_23CUMPtex
   23cump [extracellular space] <=> 23cump [periplasm]

674. ijo1366_ECOLI_1498_AGM4Pt2pp_nottransport
   H+ [periplasm] + anhgm4p [periplasm] => H+ [cytosol] + N-Acetyl-D-glucosamine(anhydrous)N-Acetylmuramyl-tetrapeptide [cytosol]

675. ijo1366_T_ECOLI_1694_DCAtex
   dca [extracellular space] <=> dca [periplasm]

676. ijo1366_ECOLI_1529_FACOAL100t2pp_nottransport
   ATP [cytosol] + CoA [cytosol] + H+ [periplasm] + dca [periplasm] => PPi [cytosol] + AMP [cytosol] + H+ [cytosol] + Decanoyl-CoA [cytosol]

677. ijo1366_T_ECOLI_1454_ACGAL1Ptex
   acgal1p [extracellular space] <=> acgal1p [periplasm]

678. ijo1366_T_ECOLI_1768_G3PCtex
   g3pc [extracellular space] <=> g3pc [periplasm]

679. ijo1366_T_ECOLI_1559_G3PCabcpp
   H2O [cytosol] + ATP [cytosol] + g3pc [periplasm] => ADP [cytosol] + Phosphate [cytosol] + H+ [cytosol] + g3pc [cytosol]

680. ijo1366_T_ECOLI_1500_ARBtex
   arab-L [extracellular space] <=> arab-L [periplasm]

681. ijo1366_T_ECOLI_1502_ARBt2rpp
   H+ [periplasm] + arab-L [periplasm] <=> H+ [cytosol] + arab-L [cytosol]

682. ijo1366_T_ECOLI_1499_ARBt3ipp
   H+ [periplasm] + arab-L [cytosol] => H+ [cytosol] + arab-L [periplasm]

683. ijo1366_T_ECOLI_1501_ARBabcpp
   H2O [cytosol] + ATP [cytosol] + arab-L [periplasm] => ADP [cytosol] + Phosphate [cytosol] + H+ [cytosol] + arab-L [cytosol]

684. T_ECOLI_1503_ARBTNtonex
   H+ [periplasm] + arbtn [extracellular space] => H+ [cytosol] + arbtn [periplasm]

685. T_ECOLI_1504_ARBTNabcpp
   H2O [cytosol] + ATP [cytosol] + arbtn [periplasm] => ADP [cytosol] + Phosphate [cytosol] + H+ [cytosol] + arbtn [cytosol]

686. ijo1366_T_ECOLI_1449_ACACtex
   acac [extracellular space] <=> acac [periplasm]

687. ijo1366_T_ECOLI_1450_ACACt2pp
   H+ [periplasm] + acac [periplasm] <=> H+ [cytosol] + acac [cytosol]

688. ijo1366_T_ECOLI_1601_PA161abcpp
   H2O [cytosol] + ATP [cytosol] + 1,2-dihexadec-9-enoyl-sn-glycerol 3-phosphate [cytosol] => ADP [cytosol] + Phosphate [cytosol] + H+ [cytosol] + pa161 [periplasm]

689. ijo1366_T_ECOLI_1518_ASPtex
   asp-L [extracellular space] <=> asp-L [periplasm]

690. ijo1366_T_ECOLI_1520_ASPt2_3pp
   asp-L [periplasm] + 3 H+ [periplasm] => L-Aspartate [cytosol] + 3 H+ [cytosol]

691. ijo1366_ASPt2pp_copy2
   asp-L [periplasm] + H+ [periplasm] <=> L-Aspartate [cytosol] + H+ [cytosol]

692. ijo1366_T_ECOLI_1522_ASPt2pp
   asp-L [periplasm] + H+ [periplasm] => L-Aspartate [cytosol] + H+ [cytosol]

693. ijo1366_T_ECOLI_1519_ASPt2_2pp
   asp-L [periplasm] + 2 H+ [periplasm] => L-Aspartate [cytosol] + 2 H+ [cytosol]

694. ijo1366_T_ECOLI_1521_ASPabcpp
   H2O [cytosol] + ATP [cytosol] + asp-L [periplasm] => ADP [cytosol] + Phosphate [cytosol] + L-Aspartate [cytosol] + H+ [cytosol]

695. T_ECOLI_1953_METSOX1tex
   metsox-S-L [extracellular space] <=> metsox-S-L [periplasm]

696. T_ECOLI_1590_METSOX1abcpp
   H2O [cytosol] + ATP [cytosol] + metsox-S-L [periplasm] => ADP [cytosol] + Phosphate [cytosol] + H+ [cytosol] + metsox-S-L [cytosol]

697. ijo1366_T_ECOLI_1620_PGP141abcpp
   H2O [cytosol] + ATP [cytosol] + Phosphatidylglycerophosphate (ditetradec-7-enoyl, n-C14:1) [cytosol] => ADP [cytosol] + Phosphate [cytosol] + H+ [cytosol] + pgp141 [periplasm]

698. ijo1366_T_ECOLI_1923_D_LACtex
   D-Lactate [extracellular space] <=> lac-D [periplasm]

699. ijo1366_T_ECOLI_1850_D_LACt2pp
   H+ [periplasm] + lac-D [periplasm] <=> H+ [cytosol] + lac-D [cytosol]

700. ijo1366_T_ECOLI_1431_34dhpactex
   34dhpac [extracellular space] <=> 34dhpac [periplasm]

701. ijo1366_T_ECOLI_1679_CUtex
   cu [extracellular space] <=> cu [periplasm]

702. ijo1366_T_ECOLI_1386_12DGR180tipp
   12dgr180 [periplasm] => 1,2-Diacyl-sn-glycerol (dioctadecanoyl, n-C18:0) [cytosol]

703. ijo1366_T_ECOLI_1405_2AGPE140tipp
   2agpe140 [periplasm] => 2-Acyl-sn-glycero-3-phosphoethanolamine (n-C14:0) [cytosol]

704. ijo1366_T_ECOLI_1645_BUTSO3tex
   butso3 [extracellular space] <=> butso3 [periplasm]

705. ijo1366_T_ECOLI_1523_BUTSO3abcpp
   H2O [cytosol] + ATP [cytosol] + butso3 [periplasm] => ADP [cytosol] + Phosphate [cytosol] + H+ [cytosol] + Butanesulfonate [cytosol]

706. ijo1366_T_ECOLI_1716_DUMPtex
   dump [extracellular space] <=> dump [periplasm]

707. ijo1366_T_ECOLI_1993_OCDCAtexi
   ocdca [extracellular space] => ocdca [periplasm]

708. ijo1366_ECOLI_1534_FACOAL180t2pp_nottransport
   ATP [cytosol] + CoA [cytosol] + H+ [periplasm] + ocdca [periplasm] => PPi [cytosol] + AMP [cytosol] + H+ [cytosol] + stcoa [cytosol]

709. ijo1366_T_ECOLI_2042_THMDtex
   thymd [extracellular space] <=> thymd [periplasm]

710. ijo1366_T_ECOLI_1883_THMDt2pp
   H+ [periplasm] + thymd [periplasm] => H+ [cytosol] + thymd [cytosol]

711. ijo1366_T_ECOLI_1884_THMDt2rpp
   H+ [periplasm] + thymd [periplasm] <=> H+ [cytosol] + thymd [cytosol]

712. 3-hydroxypropionate transport via diffusion (extracellular to periplasm)
   3-Hydroxypropanoate; C01013 [extracellular space] <=> 3-Hydroxypropanoate; C01013 [periplasm]

713. 3-hydroxypropionate transport via proton symport (periplasm)
   H+ [cytosol] + 3hpp [cytosol] => 3-Hydroxypropanoate; C01013 [periplasm] + H+ [periplasm]

714. 5-Methylthio-D-ribose transport via proton diffusion (extracellular to periplasm)
   5-Methylthio-D-ribose; C03089 [extracellular space] <=> 5-Methylthio-D-ribose; C03089 [periplasm]

715. 5-Methylthio-D-ribose transport via proton symport (periplasm)
   H+ [cytosol] + 5mtr [cytosol] => 5-Methylthio-D-ribose; C03089 [periplasm] + H+ [periplasm]

716. Arabinose modified core oligosaccharide lipid A transport via ABC system (periplasm to extracellular)
   H2O [cytosol] + ATP [cytosol] + acolipa [periplasm] => ADP [cytosol] + Phosphate [cytosol] + H+ [cytosol] + acolipa [extracellular space]

717. Aerobactin transport via ton system (extracellular)
   H+ [periplasm] + Aerobactin [extracellular space] => H+ [cytosol] + Aerobactin [periplasm]

718. Aerobactin transport via ABC system (periplasm)
   H2O [cytosol] + ATP [cytosol] + Aerobactin [periplasm] => ADP [cytosol] + Phosphate [cytosol] + H+ [cytosol] + Aerobactin [cytosol]

719. Arbutin transport via diffusion (extracellular to periplasm)
   Arbutin; C06186 [extracellular space] => Arbutin; C06186 [periplasm]

720. Arbutin transport via PEP:Pyr PTS (periplasm)
   Phosphoenolpyruvate [cytosol] + Arbutin; C06186 [periplasm] => Pyruvate [cytosol] + arbt6p [cytosol]

721. Biotin transport via diffusion (extracellular to periplasm)
   Biotin; C00120 [extracellular space] <=> Biotin; C00120 [periplasm]

722. Biotin transport via proton symport (periplasm)
   H+ [periplasm] + Biotin; C00120 [periplasm] => H+ [cytosol] + btn [cytosol]

723. Chitobiose transport via diffusion (extracellular to periplasm)
   N,N'-diacetylchitobiose; C01674 [extracellular space] <=> N,N'-diacetylchitobiose; C01674 [periplasm]

724. Chitobiose transport via PEP:Pyr PTS (periplasm)
   Phosphoenolpyruvate [cytosol] + N,N'-diacetylchitobiose; C01674 [periplasm] => Pyruvate [cytosol] + Diacetylchitobiose-6-phosphate [cytosol]

725. Chloride (Cl-1) transport via diffusion (extracellular to periplasm)
   Chloride; C00698 [extracellular space] <=> Chloride; C00698 [periplasm]

726. Chloride transport out via proton antiport (2:1) (periplasm)
   H+ [cytosol] + 2 Chloride; C00698 [periplasm] => H+ [periplasm] + 2 cl [cytosol]

727. Core oligosaccharide lipid A diphosphate transport via ABC system (periplasm to extracellular)
   H2O [cytosol] + ATP [cytosol] + Core oligosaccharide lipid A diphosphate [periplasm] => ADP [cytosol] + Phosphate [cytosol] + H+ [cytosol] + Core oligosaccharide lipid A diphosphate [extracellular space]

728. Enterobacterial common antigen (x4) core oligosaccharide lipid A transport via ABC system (periplasm to extracellular)
   H2O [cytosol] + ATP [cytosol] + eca4colipa [periplasm] => ADP [cytosol] + Phosphate [cytosol] + H+ [cytosol] + eca4colipa [extracellular space]

729. Phosphoethanolamine lipid A transport via ABC system (periplasm to extracellular)
   H2O [cytosol] + ATP [cytosol] + enlipa [periplasm] => ADP [cytosol] + Phosphate [cytosol] + H+ [cytosol] + enlipa [extracellular space]

730. Fe(III)hydroxamate unloaded secretion
   H+ [periplasm] + fe3hox-un [cytosol] => H+ [cytosol] + fe3hox-un [periplasm]

731. Ferrichrome (minus Fe) secretion (to periplasm)
   H+ [periplasm] + fecrm-un [cytosol] => H+ [cytosol] + fecrm-un [periplasm]

732. Ferroxamine (minus Fe3) secretion (to periplasm)
   H+ [periplasm] + feoxam-un [cytosol] => H+ [cytosol] + feoxam-un [periplasm]

733. L-galactonate transport via diffusion (extracellular to periplasm)
   L-Galactonate; C15930 [extracellular space] <=> L-Galactonate; C15930 [periplasm]

734. L-galactonate transport via proton symport (periplasm)
   H+ [periplasm] + L-Galactonate; C15930 [periplasm] => H+ [cytosol] + galctn-L [cytosol]

735. L-alanyl-D-glutamate transport via diffusion (extracellular to periplasm)
   L-alanine-D-glutamate [extracellular space] <=> L-alanine-D-glutamate [periplasm]

736. L-alanyl-D-glutamate transport in via proton symport (periplasm)
   H+ [periplasm] + L-alanine-D-glutamate [periplasm] => H+ [cytosol] + L-alanine-D-glutamate [cytosol]

737. L-alanyl-L-glutamate transport via diffusion (extracellular to periplasm)
   L-alanine-L-glutamate [extracellular space] <=> L-alanine-L-glutamate [periplasm]

738. L-alanyl-L-glutamate transport in via proton symport (periplasm)
   H+ [periplasm] + L-alanine-L-glutamate [periplasm] => H+ [cytosol] + L-alanine-L-glutamate [cytosol]

739. Lipoate transport via diffusion (extracellular to periplasm)
   Lipoate; C00725 [extracellular space] <=> Lipoate; C00725 [periplasm]

740. Lipoate transport via proton symport (periplasm)
   H+ [periplasm] + Lipoate; C00725 [periplasm] => H+ [cytosol] + lipoate [cytosol]

741. Methanol transport via diffusion (extracellular to periplasm)
   Methanol; C00132 [extracellular space] <=> Methanol; C00132 [periplasm]

742. Methanol reversible transport via diffusion (periplasm)
   Methanol; C00132 [periplasm] <=> meoh [cytosol]

743. L-methionine S-oxide diffusion (extracellular)
   metsox_S__L_e; L-Methionine Sulfoxide [extracellular space] <=> metsox_S__L_p; L-Methionine Sulfoxide [periplasm]

744. L-methionine S-oxide transport via ABC system (periplasm)
   H2O [cytosol] + ATP [cytosol] + metsox_S__L_p; L-Methionine Sulfoxide [periplasm] => ADP [cytosol] + Phosphate [cytosol] + H+ [cytosol] + metsox-S-L [cytosol]

745. Murein polymerizing transglycosylase
   2 uaagmda [cytosol] => 2 H+ [cytosol] + 2 udcpdp [cytosol] + murein5p5p [periplasm]

746. Pyridoxamine transport via diffusion (extracellular)
   Pyridoxamine; C00534 [extracellular space] <=> Pyridoxamine; C00534 [periplasm]

747. Pyridoxamine import
   Pyridoxamine; C00534 [periplasm] => pydam [cytosol]

748. Pyridoxine transport via diffusion (extracellular)
   Pyridoxine; C00314 [extracellular space] <=> Pyridoxine; C00314 [periplasm]

749. Pyridoxine import
   Pyridoxine; C00314 [periplasm] => pydxn [cytosol]

750. Pyridoxal transport via diffusion (extracellular)
   Pyridoxal; C00250 [extracellular space] <=> Pyridoxal; C00250 [periplasm]

751. Pyridoxal import
   Pyridoxal; C00250 [periplasm] => pydx [cytosol]

752. Quinate transport via diffusion (extracellular to periplasm)
   Quinate; C00296 [extracellular space] <=> Quinate; C00296 [periplasm]

753. Quinate transport (periplasm)
   Quinate; C00296 [periplasm] <=> quin [cytosol]

754. D-tartrate transport via diffusion (extracellular to periplasm)
   D-tartrate; C02107 [extracellular space] <=> D-tartrate; C02107 [periplasm]

755. D-tartrate transport via proton symport (3 H) (periplasm)
   3 H+ [periplasm] + D-tartrate; C02107 [periplasm] => 3 H+ [cytosol] + tartr-D [cytosol]

756. ijo1366_T_ECOLI_1526_CD2abcpp
   H2O [cytosol] + ATP [cytosol] + cd2 [cytosol] => ADP [cytosol] + Phosphate [cytosol] + H+ [cytosol] + cd2 [periplasm]

757. ijo1366_T_ECOLI_1653_CD2tpp
   cd2 [periplasm] => cd2 [cytosol]

758. ijo1366_T_ECOLI_1651_CD2t3pp
   H+ [periplasm] + cd2 [cytosol] => H+ [cytosol] + cd2 [periplasm]

759. ijo1366_T_ECOLI_1672_CRNt8pp
   crn [periplasm] + crn-D [cytosol] => crn [cytosol] + crn-D [periplasm]

760. ijo1366_T_ECOLI_1542_CRNDabcpp
   H2O [cytosol] + ATP [cytosol] + crn-D [periplasm] => ADP [cytosol] + Phosphate [cytosol] + H+ [cytosol] + crn-D [cytosol]

761. ijo1366_T_ECOLI_1670_CRNDt2rpp
   H+ [periplasm] + crn-D [periplasm] <=> H+ [cytosol] + crn-D [cytosol]

762. Chloramphenicol transport via diffusion (extracellular to periplasm)
   Chloramphenicol; C00918 [extracellular space] <=> Chloramphenicol; C00918 [periplasm]

763. Chloramphenicol transport via TolC system
   H+ [periplasm] + Chloramphenicol; C00918 [periplasm] => H+ [cytosol] + Chloramphenicol; C00918 [extracellular space]

764. Doxorubicin transport via diffusion (extracellular to periplasm)
   Doxorubicin; C01661 [extracellular space] <=> Doxorubicin; C01661 [periplasm]

765. Doxorubicin transport via TolC system
   H+ [periplasm] + Doxorubicin; C01661 [periplasm] => H+ [cytosol] + Doxorubicin; C01661 [extracellular space]

766. Fusidic acid transport via diffusion (extracellular to periplasm)
   Fusidic acid; C06694 [extracellular space] <=> Fusidic acid; C06694 [periplasm]

767. Fusidic acid transport via TolC system
   H+ [periplasm] + Fusidic acid; C06694 [periplasm] => H+ [cytosol] + Fusidic acid; C06694 [extracellular space]

768. Minocycline transport via diffusion (extracellular to periplasm)
   Minocycline; C07225 [extracellular space] <=> Minocycline; C07225 [periplasm]

769. Minocycline transport via TolC system
   H+ [periplasm] + Minocycline; C07225 [periplasm] => H+ [cytosol] + Minocycline; C07225 [extracellular space]

770. Novobiocin transport via diffusion (extracellular to periplasm)
   Novobiocin; C05080 [extracellular space] <=> Novobiocin; C05080 [periplasm]

771. Novobiocin transport via TolC system
   H+ [periplasm] + Novobiocin; C05080 [periplasm] => H+ [cytosol] + Novobiocin; C05080 [extracellular space]

772. Rifampin transport via diffusion (extracellular to periplasm)
   Rifampin; C06688 [extracellular space] <=> Rifampin; C06688 [periplasm]

773. Rifampin transport via TolC system
   H+ [periplasm] + Rifampin; C06688 [periplasm] => H+ [cytosol] + Rifampin; C06688 [extracellular space]

774. Tetracycline transport via diffusion (extracellular to periplasm)
   Tetracycline; C06570 [extracellular space] <=> Tetracycline; C06570 [periplasm]

775. Tetracycline transport via TolC system
   H+ [periplasm] + Tetracycline; C06570 [periplasm] => H+ [cytosol] + Tetracycline; C06570 [extracellular space]